Pentose and glucuronate interconversions - Salmonella enterica subsp. enterica serovar Paratyphi B
KEGG pathway spq00040
Organism: Salmonella enterica subsp. enterica serovar Paratyphi B (Prokaryotes > Bacteria > Enterobacteria > Salmonella)
Derived from the reference map by orthology, which does not show that the pathway is active here.
Class: Metabolism > Carbohydrate metabolism

Glucuronate degradation, glucuronate => pyruvate + glyceraldehyde-3P (module M00061, complete in this genome)
Step 1: D-Glucuronate <=> D-Fructuronate (R01482, EC 5.3.1.12). Catalysed by glucuronate isomerase: SPAB_03917.
Step 2: D-Fructuronate <=> D-Mannonate. D-Mannonate + NAD+ <=> D-Fructuronate + NADH + H+ (R02454, EC 1.1.1.57). Catalysed by fructuronate reductase: SPAB_01802, SPAB_03916.
Step 3: D-Mannonate <=> 2-Dehydro-3-deoxy-D-gluconate. D-Mannonate <=> 2-Dehydro-3-deoxy-D-gluconate + H2O (R05606, EC 4.2.1.8). Catalysed by mannonate dehydratase: SPAB_03915; mannonate dehydratase: SPAB_01805.
Step 4: 2-Dehydro-3-deoxy-D-gluconate <=> 2-Dehydro-3-deoxy-6-phospho-D-gluconate. ATP + 2-Dehydro-3-deoxy-D-gluconate <=> ADP + 2-Dehydro-3-deoxy-6-phospho-D-gluconate (R01541, EC 2.7.1.45). Catalysed by 2-dehydro-3-deoxygluconokinase: SPAB_04487.
Step 5: 2-Dehydro-3-deoxy-6-phospho-D-gluconate <=> Pyruvate + D-Glyceraldehyde 3-phosphate. 2-Dehydro-3-deoxy-6-phospho-D-gluconate <=> D-Glyceraldehyde 3-phosphate + Pyruvate (R05605, EC 4.1.2.14). Catalysed by 2-dehydro-3-deoxyphosphogluconate aldolase / (4S)-4-hydroxy-2-oxoglutarate aldolase: SPAB_01285; 2-dehydro-3-deoxy-phosphogluconate aldolase: SPAB_04683.

Further reactions
  UDP-glucose <=> UDP-glucuronate. UDP-glucose + H2O + 2 NAD+ <=> UDP-glucuronate + 2 NADH + 2 H+ (R00286, EC 1.1.1.22). Catalysed by UDPglucose 6-dehydrogenase: SPAB_00953.
  D-Xylulose <=> D-Xylulose 5-phosphate. ATP + D-Xylulose <=> ADP + D-Xylulose 5-phosphate (R01639, EC 2.7.1.17). Catalysed by xylulokinase: SPAB_04546.
  Pectin => Pectate. Pectin + n H2O <=> n Methanol + Pectate (R02362, EC 3.1.1.11). Catalysed by pectinesterase: SPAB_02733.
  D-Glucose 1-phosphate => UDP-glucose. UTP + D-Glucose 1-phosphate <=> Diphosphate + UDP-glucose (R00289, EC 2.7.7.9). Catalysed by UTP--glucose-1-phosphate uridylyltransferase: SPAB_00932, SPAB_01489.
  D-Galacturonate <=> D-Tagaturonate (R01983, EC 5.3.1.12). Catalysed by glucuronate isomerase: SPAB_03917.
  D-Altronate => 2-Dehydro-3-deoxy-D-gluconate. D-Altronate <=> 2-Dehydro-3-deoxy-D-gluconate + H2O (R01540, EC 4.2.1.7). Catalysed by altronate dehydratase small subunit: SPAB_02901; altronate dehydratase large subunit: SPAB_02900.
  L-Gulonate <=> D-Fructuronate. L-Gulonate + NAD+ <=> D-Fructuronate + NADH + H+ (R10848, EC 1.1.1.380). Catalysed by L-gulonate 5-dehydrogenase: SPAB_01804.
  3-Dehydro-L-gulonate <=> (4R,5S)-4,5,6-Trihydroxy-2,3-dioxohexanoate. 3-Dehydro-L-gulonate + NAD+ <=> (4R,5S)-4,5,6-Trihydroxy-2,3-dioxohexanoate + NADH + H+ (R02637, EC 1.1.1.130). Catalysed by 3-dehydro-L-gulonate 2-dehydrogenase: SPAB_04559.
  3-Dehydro-L-gulonate <=> (4R,5S)-4,5,6-Trihydroxy-2,3-dioxohexanoate. 3-Dehydro-L-gulonate + NADP+ <=> (4R,5S)-4,5,6-Trihydroxy-2,3-dioxohexanoate + NADPH + H+ (R02639, EC 1.1.1.130). Catalysed by 3-dehydro-L-gulonate 2-dehydrogenase: SPAB_04559.
  3-Dehydro-L-gulonate => 3-Dehydro-L-gulonate 6-phosphate. 3-Dehydro-L-gulonate + ATP <=> 3-Dehydro-L-gulonate 6-phosphate + ADP (R07127, EC 2.7.1.53). Catalysed by L-xylulokinase: SPAB_04565.
  3-Dehydro-L-gulonate 6-phosphate => L-Xylulose 5-phosphate. 3-Dehydro-L-gulonate 6-phosphate + H+ <=> L-Xylulose 5-phosphate + CO2 (R07125, EC 4.1.1.85). Catalysed by 3-dehydro-L-gulonate-6-phosphate decarboxylase: SPAB_04566, SPAB_05520.
  L-Xylulose <=> L-Xylulose 5-phosphate. ATP + L-Xylulose <=> ADP + L-Xylulose 5-phosphate (R01901, EC 2.7.1.53). Catalysed by L-xylulokinase: SPAB_04565.
  L-Xylulose <=> L-Xylulose 1-phosphate. ATP + L-Xylulose <=> ADP + L-Xylulose 1-phosphate (R01902, EC 2.7.1.5). Catalysed by rhamnulokinase: SPAB_05013.
  L-Xylulose 1-phosphate <=> Glycerone phosphate + Glycolaldehyde (R01785, EC 4.1.2.19). Catalysed by rhamnulose-1-phosphate aldolase: SPAB_05011.
  2-Dehydro-3-deoxy-D-xylonate <=> Pyruvate. 2-Dehydro-3-deoxy-D-xylonate <=> Pyruvate + Glycolaldehyde (R01782, EC 4.1.2.28). Catalysed by 2-dehydro-3-deoxy-D-pentonate aldolase: SPAB_04387.
  D-Xylose <=> D-Xylulose (R01432, EC 5.3.1.5). Catalysed by xylose isomerase: SPAB_04547.
  5-Dehydro-4-deoxy-D-glucuronate <=> (4S)-4,6-Dihydroxy-2,5-dioxohexanoate (R04383, EC 5.3.1.17). Catalysed by 4-deoxy-L-threo-5-hexosulose-uronate ketol-isomerase: SPAB_03757.
  2-Dehydro-3-deoxy-D-gluconate <=> (4S)-4,6-Dihydroxy-2,5-dioxohexanoate. 2-Dehydro-3-deoxy-D-gluconate + NAD+ <=> (4S)-4,6-Dihydroxy-2,5-dioxohexanoate + NADH + H+ (R01542, EC 1.1.1.127). Catalysed by 2-dehydro-3-deoxy-D-gluconate 5-dehydrogenase: SPAB_03756.
  D-Ribulose 5-phosphate <=> D-Xylulose 5-phosphate (R01529, EC 5.1.3.1). Catalysed by ribulose-phosphate 3-epimerase: SPAB_04334, SPAB_05054.
  D-Arabinose <=> D-Ribulose (R01577, EC 5.3.1.3). Catalysed by L-fucose/D-arabinose isomerase: SPAB_03704.
  D-Ribulose <=> D-Ribulose 5-phosphate. ATP + D-Ribulose <=> ADP + D-Ribulose 5-phosphate (R01526, EC 2.7.1.16). Catalysed by L-ribulokinase: SPAB_00130.
  D-Ribulose => D-Ribulose 1-phosphate. ATP + D-Ribulose <=> ADP + D-Ribulose 1-phosphate (R12695, EC 2.7.1.51). Catalysed by L-fuculokinase: SPAB_03706.
  D-Ribulose 1-phosphate <=> Glycerone phosphate + Glycolaldehyde (R12696, EC 4.1.2.17). Catalysed by L-fuculose-phosphate aldolase: SPAB_03700.
  L-Arabinose <=> L-Ribulose (R01761, EC 5.3.1.4). Catalysed by L-arabinose isomerase: SPAB_00129.
  L-Ribulose <=> L-Ribulose 5-phosphate. ATP + L-Ribulose <=> ADP + L-Ribulose 5-phosphate (R02439, EC 2.7.1.16). Catalysed by L-ribulokinase: SPAB_00130.
  L-Ribulose 5-phosphate <=> L-Xylulose 5-phosphate (R03244, EC 5.1.3.22). Catalysed by L-ribulose-5-phosphate 3-epimerase: SPAB_04567, SPAB_05521.
  L-Ribulose 5-phosphate <=> D-Xylulose 5-phosphate (R05850, EC 5.1.3.4). Catalysed by L-ribulose-5-phosphate 4-epimerase: SPAB_00128, SPAB_04568, SPAB_05522.

Modules complete in this genome
  Glucuronate degradation, glucuronate => pyruvate + glyceraldehyde-3P (M00061)
